One subsystem of Path2Models BMID000000141535, a genome-scale metabolic model of Sulfolobus islandicus (strain M.14.25 / Kamchatka #1): 12 reactions and 21 genes.
The model assigns no subsystems; reactions are grouped by the KEGG pathway of their KEGG reaction, so a group may be only a fragment of its pathway. Arrows are two-way because the pipeline did not curate directions.

1. Phenylacetate:CoA ligase, EC 6.2.1.-, 6.2.1.30
   diphosphate(3-) + AMP + phenylacetyl-CoA(4-) <-> CoA + ATP + phenylacetate  (intracellular)
   Genes: M1425_RS13430 [M1425_2685] or MetaCyc_GI7C_2788_MONOMER

2. 2-phenylacetamide amidohydrolase, EC 3.5.1.4
   H(+) + H2O + 2-phenylacetamide <-> H(+) + NH4(+) + phenylacetate  (intracellular)
   Genes: M1425_RS01750 [M1425_0352]

3. L-phenylalanine:NAD+ oxidoreductase (deaminating), EC 1.4.1.20, 1.4.1.9
   H2O + NAD(+) + L-phenylalanine <-> H(+) + NADH(2-) + NH4(+) + keto-phenylpyruvate  (intracellular)
   Genes: M1425_RS06535 [M1425_1325] or hisC [M1425_1540] or M1425_RS08265 [M1425_1656]

4. trans-cinnamate,NADH:oxygen oxidoreductase (2,3-hydroxylating), EC 1.14.12.19
   H(+) + NADH(2-) + dioxygen + (2E)-3-phenylprop-2-enoate <-> (2E)-3-(cis-5,6-dihydroxycyclohexa-1,3-dien-1-yl)prop-2-enoate + NAD(+)  (intracellular)
   Genes: M1425_RS04185 [M1425_0846]

5. 3-phenylpropanoate,NADH:oxygen oxidoreductase (2,3-hydroxylating), EC 1.14.12.19
   H(+) + NADH(2-) + 3-phenylpropionate + dioxygen <-> 3-(cis-5,6-dihydroxycyclohexa-1,3-dienyl)propanoate + NAD(+)  (intracellular)
   Genes: M1425_RS04185 [M1425_0846]

6. (S)-3-hydroxyacyl-CoA:NAD+ oxidoreductase, EC 1.1.1.157, 1.1.1.35
   H(+) + NADH(2-) + 3-oxoadipyl-CoA(5-) <-> 3-hydroxyadipyl-CoA + NAD(+)  (intracellular)
   Genes: M1425_RS11820 [M1425_2357] or M1425_RS12205 [M1425_2437] or MetaCyc_GI7C_307_MONOMER or MetaCyc_GI7C_846_MONOMER or MetaCyc_GI7C_1537_MONOMER

7. acetaldehyde:NAD+ oxidoreductase (CoA-acetylating), EC 1.2.1.10
   H(+) + NADH(2-) + acetyl-CoA(4-) <-> CoA + acetaldehyde + NAD(+)  (intracellular)
   Genes: MetaCyc_GI7C_408_MONOMER or MetaCyc_GI7C_1076_MONOMER or MetaCyc_GI7C_2249_MONOMER or MetaCyc_GI7C_2334_MONOMER

8. Phenylethylalcohol:NAD+ oxidoreductase, EC 1.1.1.1, 1.1.1.90
   H(+) + NADH(2-) + phenylacetaldehyde <-> 2-phenylethanol + NAD(+)  (intracellular)
   Genes: MetaCyc_GI7C_290_MONOMER or MetaCyc_GI7C_1415_MONOMER

9. L-Phenylalanine:oxygen oxidoreductase (deaminating), EC 1.4.3.2
   H2O + dioxygen + L-phenylalanine <-> NH4(+) + keto-phenylpyruvate + hydrogen peroxide  (intracellular)
   Genes: M1425_RS06535 [M1425_1325] or hisC [M1425_1540] or M1425_RS08265 [M1425_1656]

10. L-Phenylalanine:2-oxoglutarate aminotransferase, EC 2.6.1.1, 2.6.1.24, 2.6.1.42, 2.6.1.5, 2.6.1.57, 2.6.1.58, 2.6.1.60, 2.6.1.7, 2.6.1.9
   2-oxoglutarate + L-phenylalanine <-> keto-phenylpyruvate + L-glutamate  (intracellular)
   Genes: hisC [M1425_1540] or M1425_RS08265 [M1425_1656] or M1425_RS06535 [M1425_1325] or MetaCyc_GI7C_1360_MONOMER

11. L-phenylalanine:pyruvate aminotransferase, EC 2.6.1.58
   pyruvate + L-phenylalanine <-> keto-phenylpyruvate + L-alanine zwitterion  (intracellular)
   Genes: M1425_RS06535 [M1425_1325] or hisC [M1425_1540] or M1425_RS08265 [M1425_1656]

12. R09840, EC 3.1.2.-
   H2O + phenylacetyl-CoA(4-) <-> H(+) + CoA + phenylacetate  (intracellular)
   Genes: M1425_RS02175 [M1425_0441] or M1425_RS13455 [M1425_2690]

Subsystem: Phenylalanine metabolism